BC07_35 (blhansen/GEM_method_review): Arginine and proline metabolism
Organism: an organism or community that the file does not name
5 reactions and 6 genes.
The model file names no subsystems; reactions are grouped by the subsystem or pathway that their identifiers have in BiGG, VMH, KEGG or MetaCyc, so a group may be only a fragment of its pathway.

- H2O + dioxygen + 1,4-butanediammonium -> 4-ammoniobutanal + hydrogen peroxide + ammonium in the cytoplasm. Putrescine:oxygen oxidoreductase (deaminating) (EC 1.4.3.10, 1.4.3.22, 1.4.3.6), encoded by HGNC:549 or HGNC:550 or HGNC:80.
- 4-ammoniobutanal + H2O + NAD(1-) -> gamma-aminobutyric acid + 2 H+ + NADH(2-) in the cytoplasm. Aminobutyraldehyde dehydrogenase (EC 1.2.1.-, 1.2.1.19, 1.2.1.3), encoded by HGNC:412.
- 1-pyrroline-5-carboxylate + 2 H+ + NADPH(4-) -> NADP(3-) + L-proline in the mitochondrion. pyrroline-5-carboxylate reductase (m) (EC 1.5.1.2), encoded by HGNC:9721.
- NAD(1-) + L-proline -> 1-pyrroline-5-carboxylate + 2 H+ + NADH(2-) in the mitochondrion. proline oxidase (NAD), mitochondrial (EC 1.5.1.2, 1.5.99.8), no gene assigned.
- FAD + L-proline -> 1-pyrroline-5-carboxylate + FADH2(2-) + H+ in the mitochondrion. Proline dehydrogenase (m) (EC 1.5.-.-, 1.5.99.8), encoded by HGNC:9453.

Genes: HGNC:412, HGNC:9721, HGNC:9453, HGNC:549, HGNC:550, HGNC:80